tarmodelspmobe2 (hongzhonglu/AlphaGEM): Riboflavin metabolism
Organism: an organism or community that the file does not name
15 reactions and 13 genes.

reaction | equation | compartment | EC | gene rule | PMID
3,4-dihydroxy-2-butanone-4-phosphate synthase | D-ribulose 5-phosphate -> 2-hydroxy-3-oxobutyl phosphate + formate + H+ | cytosol | 4.1.99.12 | O60181 | 12595523
riboflavin synthase | 2-hydroxy-3-oxobutyl phosphate + 5-amino-6-(D-ribitylamino)uracil -> 6,7-dimethyl-8-(1-D-ribityl)lumazine + H+ + 2 H2O + phosphate | cytosol | 2.5.1.78 | Q9UUB1 | -
riboflavin synthase | 2 6,7-dimethyl-8-(1-D-ribityl)lumazine + H+ -> 5-amino-6-(D-ribitylamino)uracil + riboflavin | cytosol | 2.5.1.9 | Q9Y7P0 | -
riboflavin kinase | ATP + riboflavin -> ADP + FMN + H+ | cytosol | 2.7.1.26 | O74866 | -
FMN adenylyltransferase | ATP + FMN + H+ -> diphosphate + FAD | cytosol | 2.7.7.2 | O74841 | -
FMN reductase | FMN + 2 H+ + NADH -> FMNH2 + NAD | cytosol | 1.5.1.39 | Q09677 or Q9USJ6 | 15184374
FMN reductase | FMN + 2 H+ + NADPH -> FMNH2 + NADP(+) | cytosol | 1.5.1.39 | Q09677 or Q9USJ6 | 15184374
riboflavin-5-phosphate phosphohydrolase | FMN + H2O <-> phosphate + riboflavin | cytosol | 3.1.3.2 | Q01682 or O60172 or P08091 | -
acid phosphatase (secreted) | FMN + H2O -> phosphate + riboflavin | extracellular space | 3.1.3.2 | Q01682 or O60172 or P08091 | 13405892
GTP cyclohydrolase II | GTP + 3 H2O -> 2,5-diamino-4-hydroxy-6-(5-phosphoribosylamino)pyrimidine + diphosphate + formate + 2 H+ | cytosol | 3.5.4.25 | Q9P7M9 | -
2,5-diamino-6-ribosylamino-4(3H)-pyrimidinone 5'-phosphate reductase (NADPH) | 2,5-diamino-4-hydroxy-6-(5-phosphoribosylamino)pyrimidine + H+ + NADPH -> 2,5-diamino-6-(5-phosphono)ribitylamino-4(3H)-pyrimidinone + NADP(+) | cytosol | 1.1.1.302 | Q9P7L3 | 9068650
2,5-diamino-6-ribitylamino-4(3H)-pyrimidinone 5'-phosphate deaminase | 2,5-diamino-6-(5-phosphono)ribitylamino-4(3H)-pyrimidinone + H+ + H2O -> 5-amino-6-(5-phosphoribitylamino)uracil + ammonium | cytosol | 3.5.4.26, 5.4.99.28 | Q09709 | 9068650
pyrimidine phosphatase | 5-amino-6-(5-phosphoribitylamino)uracil + H2O -> 5-amino-6-(D-ribitylamino)uracil + phosphate | cytosol | - | - | -
riboflavin kinase | ATP + riboflavin -> ADP + FMN + H+ | mitochondrion | 2.7.1.26 | O74866 | -
FMN adenylyltransferase | ATP + FMN + H+ -> diphosphate + FAD | mitochondrion | - | O74841 | -

Genes: Q09709, Q9P7L3, O60181, Q01682, O60172, P08091, O74841, Q09677, Q9USJ6, Q9P7M9, O74866, Q9UUB1, Q9Y7P0